AGORA 1.03 Propionibacterium freudenreichii subsp. shermanii CIRM-BIA1, a genome-scale metabolic model of Propionibacterium freudenreichii subsp. shermanii CIRM-BIA1: subsystems with one or two reactions

1. Alanyl Aminopeptidase (Cys-Gly), EC 3.4.11.1, 3.4.11.2, 3.4.11.23
   L-cysteinylglycine + H2O => L-cysteine + Glycine  (cytosol)
   Genes: g.3231.peg.20 or g.3231.peg.2175 or (g.3231.peg.1232 or g.3231.peg.348)
Subsystem: Glutathione metabolism

1. 4-carboxymuconolactone decarboxylase, EC 4.1.1.44
   2-Carboxy-2,5-dihydro-5-oxofuran-2-acetate + H+ => 5-Oxo-4,5-dihydrofuran-2-acetate + CO2  (cytosol)
   Genes: g.3231.peg.1363 or g.3231.peg.1560
Subsystem: Benzoate degradation

1. Dimethylallyltranstransferase, EC 2.5.1.1
   Dimethylallyl diphosphate + Isopentenyl diphosphate => Geranyl diphosphate + Diphosphate  (cytosol)
   Genes: unknown gene and g.3231.peg.1314 and unknown genes
2. Geranyltranstransferase, EC 2.5.1.10
   Geranyl diphosphate + Isopentenyl diphosphate => Farnesyl diphosphate + Diphosphate  (cytosol)
   Genes: unknown gene and g.3231.peg.1314 and unknown genes
Subsystem: Cholesterol metabolism

1. Glucose-1-Phosphate Thymidylyltransferase, EC 2.7.7.24
   dTTP + D-Glucose 1-phosphate + H+ => dTDP-glucose(2-) + Diphosphate  (cytosol)
   Genes: g.3231.peg.1638
2. DTDPglucose 4, 6-Dehydratase, EC 4.2.1.46
   dTDP-glucose(2-) => dTDP-4-dehydro-6-deoxy-alpha-D-glucose(2-) + H2O  (cytosol)
   Genes: g.3231.peg.1892
Subsystem: Nucleotide sugar metabolism

1. glutamyl-tRNA reductase, EC 1.2.1.70
   L-Glutamyl-tRNA(Glu) + H+ + NADPH => L-Glutamate 1-semialdehyde + NADP+ + tRNA (Glu)  (cytosol)
2. Glutamyl-tRNA synthetase, EC 6.1.1, 6.1.1.17, 6.1.1.24
   ATP + L-glutamate(1-) + tRNA (Glu) => AMP + L-Glutamyl-tRNA(Glu) + Diphosphate  (cytosol)
   Genes: g.3231.peg.1785
Subsystem: tRNA Charging

1. GTP Cyclohydrolase I, EC 3.5.4.16
   GTP + H2O => 7,8-dihydroneopterin 3-triphosphate(4-) + Formate + H+  (cytosol)
   Genes: g.3231.peg.1461
Subsystem: Tetrahydrobiopterin metabolism

1. Carboxylic Acid Dissociation
   CO2 + H2O <=> H+ + Bicarbonate  (cytosol)
Subsystem: Miscellaneous

1. hydroxypyruvate isomerase, EC 5.3.1.22
   3-hydroxypyruvate <=> 2-Hydroxy-3-oxopropanoate  (cytosol)
   Genes: g.3231.peg.1986
Subsystem: Glyoxylate and dicarboxylate metabolism

1. isochorismatase, EC 3.3.2.1
   H2O + Isochorismate => 2,3-Dihydro-2,3-dihydroxybenzoate + pyruvate  (cytosol)
   Genes: g.3231.peg.1169
Subsystem: Biosynthesis of siderophore group nonribosomal peptides

1. Inorganic Diphosphatase, EC 3.6.1.1
   H2O + Diphosphate => H+ + 2 phosphate  (cytosol)
   Genes: g.3231.peg.1509
Subsystem: Oxidative phosphorylation

1. Pyrimidine-Nucleoside Phosphorylase (Uracil), EC 2.4.2.2, 2.4.2.3
   phosphate + Uridine <=> alpha-D-Ribose 1-phosphate + uracil  (cytosol)
   Genes: g.3231.peg.777
Subsystem: Pyrimidine catabolism

1. RE1944, EC 2.7.7.63, 6.3.1.20
   ATP + Lipoate <=> lipoyl-AMP(1-) + Diphosphate  (cytosol)
   Genes: g.3231.peg.316
Subsystem: Lipoate metabolism

1. hydrogen peroxide reductase (thioredoxin), EC 1.11.1.15, 1.11.1.16
   Hydrogen peroxide + Reduced thioredoxin => 2 H2O + Oxidized thioredoxin  (cytosol)
   Genes: g.3231.peg.1099 or g.3231.peg.1555 or g.3231.peg.92 or g.3231.peg.730
2. Hydrogen-Peroxide:Hydrogen-Peroxide Oxidoreductase Ec:1.11.1.6
   2 Hydrogen peroxide => 2 H2O + O2  (cytosol)
   Genes: g.3231.peg.1173
Subsystem: ROS detoxification

1. Peptide-methionine thioredoxin-disulfide S-oxidoreductase
   H2O + Peptide-L-methionine + Oxidized thioredoxin <=> Peptide-L-methionine (R)-S-oxide + Reduced thioredoxin  (cytosol)
   Genes: g.3231.peg.708
Subsystem: Others